Exchange and demand reactions in Olsenella sp. kh2p3
Subsystem of 1797112.0 (lanl/friendlyNets), a genome-scale metabolic model of Olsenella sp. kh2p3. It holds 83 reactions.

Boundary reactions, extracellular space, both ways: H+; Fumarate; Succinate; L-methionine R-oxide; Pb; PPi; Salicin; Cd2+; GLUM; D-Fructose; L-Glutamate; Na+; Cu2+; L-Leucine; D-Mannitol; Cys-Gly; Maltose; K+; Glycerol; Phosphate; L-Methionine; Zn2+; Sucrose; Dulcose; Taurine; Spermidine; Xylose; D-Methionine; N-Acetyl-D-glucosamine; Gly-Cys; Ursin; Putrescine; XAN; Riboflavin; Sorbitol; Molybdate; D-Mannose; Fe2+; L-Tryptophan; L-Proline; BET; Mn2+; L-Methionine S-oxide; Hg2+; Nitrate; D-Glucose; TRHL; L-Isoleucine; Uracil; L-Glutamine; L-Valine; Thiamin; CELB; Ala-Ala; Cl-; H2O; Mg; fe3; O2; CO2.
Boundary reactions, cytosol, leaves the system: Biomass; glycogen(n-1); S-Adenosyl-4-methylthio-2-oxobutanoate.
Boundary reactions, extracellular space, enters the system: L-Lysine; NADP; Ciliatine; Deoxyadenosine; Folate; dATP; Adenosine; GSH; meso-2,6-Diaminopimelate; TTP; Co2+; Ca2+; CoA; Ala-His; GTP; 8-Amino-7-oxononanoate; Heme; S-Adenosyl-L-methionine; 1,2-Diacyl-sn-glycerol dioctadecanoyl.
Boundary reactions, extracellular space, leaves the system: 7-8-Diaminononanoate.